SRR9274899.asm1 (Gibbons-Lab/2021_microbiome_course_data): Amino acids and related molecules
Organism: an organism or community that the file does not name
16 reactions and 13 genes.
The model file names no subsystems; reactions are grouped by the subsystem or pathway that their identifiers have in BiGG, VMH, KEGG or MetaCyc, so a group may be only a fragment of its pathway.

reaction | equation | compartment | EC | gene rule | PMID
Tetrahydrodipicolinate acetyltransferase | Acetyl-CoA + H2O + 2,3,4,5-Tetrahydrodipicolinate ⇌ N Acetyl L 2 amino 6 oxopimelate + CoA | cytosol | 2.3.1.-, 2.3.1.89 | - | -
Acetyl L L diaminopimelate aminotransferase | N Acetyl L 2 amino 6 oxopimelate + L-Glutamate → N6 Acetyl LL 2 6 diaminopimelate + 2-Oxoglutarate | cytosol | - | k141_32_12 | -
N6 acetyl LL 2 6 diaminoheptanedioate amidohydrolase | N6 Acetyl LL 2 6 diaminopimelate + H2O ⇌ LL-2,6-Diaminoheptanedioate + Acetate | cytosol | - | - | -
Histidinol phosphate transaminase | L-Glutamate + 3-(Imidazol-4-yl)-2-oxopropyl phosphate ⇌ 2-Oxoglutarate + L-Histidinol phosphate | cytosol | 2.6.1.9 | k141_81_69 | -
Dihydroxy acid dehydratase  2 3 dihydroxy 3 methylpentanoate | (R)-2,3-Dihydroxy-3-methylpentanoate → R 2 Oxo 3 methylpentanoate + H2O | cytosol | - | k141_96_69 | -
Isoleucine dehydrogenase | H2O + L-Isoleucine + NAD+ ⇌ R 2 Oxo 3 methylpentanoate + H+ + NADH + Ammonium | cytosol | 1.4.1.20, 1.4.1.9 | - | -
Imidazole glycerol 3 phosphate synthase | L-Glutamine + 5-[(5-phospho-1-deoxyribulos-1-ylamino)methylideneamino]-1-(5-phosphoribosyl)imidazole-4-carboxamide → 5-Amino-1-(5-Phospho-D-ribosyl)imidazole-4-carboxamide + D-erythro-1-(Imidazol-4-yl)glycerol 3-phosphate + L-Glutamate + H+ | cytosol | 2.4.2.-, 4.1.3.- | k141_99_41 or (k141_99_147 and k141_99_43) | -
Imidazoleglycerol phosphate dehydratase | D-erythro-1-(Imidazol-4-yl)glycerol 3-phosphate → H2O + 3-(Imidazol-4-yl)-2-oxopropyl phosphate | cytosol | 4.2.1.19 | k141_81_68 | -
Imidazolonepropionase | 4-Imidazolone-5-propanoate + H2O → N-Formimidoyl-L-glutamate | cytosol | 3.5.2.7 | k141_80_76 | -
L methionine R oxide reductase  trdrd | L methionine R oxide + Reduced thioredoxin → H2O + L-Methionine + Oxidized thioredoxin | cytosol | - | - | -
L methionine S oxide reductase  trdrd | L Methionine S oxide + Reduced thioredoxin → H2O + L-Methionine + Oxidized thioredoxin | cytosol | 1.8.4.13, 1.8.4.14 | k141_96_44 | -
Phosphoribosyl AMP cyclohydrolase | H2O + 1-(5-Phosphoribosyl)-AMP → 1-(5-Phosphoribosyl)-5-[(5-phosphoribosylamino)methylideneamino]imidazole-4-carboxamide | cytosol | 3.5.4.19 | k141_99_40 | -
Sulfinoalanine decarboxylase | L-Cysteate + H+ → CO2 + Taurine | cytosol | 4.1.1.15, 4.1.1.29 | - | -
O succinylhomoserine lyase  methanethiol | Methanethiol + O-Succinyl-L-homoserine → H+ + L-Methionine + Succinate | cytosol | 4.2.99.9 | k141_96_168 | -
Tryptophanase  L cysteine | L-Cysteine + H2O → Hydrogen sulfide + Ammonium + Pyruvate | cytosol | 4.4.1.1, 4.4.1.28, 4.4.1.8 | k141_52_41 | -
2 keto 4 methylthiobutyrate transamination | 2-keto-4-methylthiobutyrate + L-Aspartate → L-Methionine + Oxaloacetate | cytosol | - | k141_91_59 | -